A KEGG organism pathway
Organism: Pseudooceanicola antarcticus S2H3
The steps and any description are KEGG's general ones. This genome's genes are matched to them by orthology.
Only part of this genome's gene assignments is listed here.

## Reactions
Sulfate => Adenylyl sulfate. ATP + Sulfate <=> Diphosphate + Adenylyl sulfate (R00529, EC 2.7.7.4). Catalysed by sulfate adenylyltransferase subunit 2: cysD (PspS2H3_28930).

This pathway is Sulfur cycle - Pseudooceanicola antarcticus S2H3.
KEGG pathway panf01320
Class: Pathway map

Sulfur is one of the six most common chemical elements CHNOPS that constitute living organisms. This map shows a biogeochemical cycle of sulfur compounds and how different microorganisms are responsible for chemical transformations under different environments including atmospheric, hydrospheric and lithospheric environments. Details of chemical reactions and responsible enzymes are shown in map00920 for Sulfur metabolism. Here chemical transformations are represented by KEGG modules, including sulfur reduction from elemental sulfur to hydrogen sulfide by sulfur-reducing bacteria and archaea, sulfide oxidation from hydrogen sulfide to elemental sulfur by sulfur-oxidizing phototrophs, sulfur oxidataion from thiosulfate to sulfate by sulfur-oxidizing chemotrophs, dissimilatory sulfate reduction by sulfate-reducing bacteria and archaea, and assimilatory sulfate reduction by both prokaryotes and eukaryotes excluding animals.
